# Fatty acid biosynthesis - Legionella pneumophila subsp. pneumophila ATCC 43290 (serogroup 12)
KEGG pathway lpe00061
Organism: Legionella pneumophila subsp. pneumophila ATCC 43290 (serogroup 12) (Prokaryotes > Bacteria > other Gammaproteobacteria > Legionella)
Projected from a reference pathway through KEGG orthologs, so not all of it need apply to this organism.
Class: Metabolism > Lipid metabolism

[Fatty acid biosynthesis, elongation (module M00083, complete in this genome)]
1. Acetyl-[acyl-carrier protein] + Malonyl-[acyl-carrier protein] => Acetoacetyl-[acp]. Acetyl-[acyl-carrier protein] + Malonyl-[acyl-carrier protein] <=> Acetoacetyl-[acp] + CO2 + Acyl-carrier protein (R04355, EC 2.3.1.179, 2.3.1.41). Catalysed by 3-oxoacyl-[acyl-carrier-protein] synthase I: lp12_0363, lp12_0362; 3-oxoacyl-[acyl-carrier-protein] synthase II: lp12_0103, lp12_1335, lp12_1878.
2. Acetoacetyl-[acp] <=> (3R)-3-Hydroxybutanoyl-[acyl-carrier protein]. (3R)-3-Hydroxybutanoyl-[acyl-carrier protein] + NADP+ <=> Acetoacetyl-[acp] + NADPH + H+ (R04533, EC 1.1.1.100). Catalysed by 3-oxoacyl-[acyl-carrier protein] reductase: lp12_1333, lp12_2223.
3. (3R)-3-Hydroxybutanoyl-[acyl-carrier protein] <=> But-2-enoyl-[acyl-carrier protein]. (3R)-3-Hydroxybutanoyl-[acyl-carrier protein] <=> But-2-enoyl-[acyl-carrier protein] + H2O (R04428, EC 4.2.1.59). Catalysed by 3-hydroxyacyl-[acyl-carrier-protein] dehydratase: lp12_0514.
4. But-2-enoyl-[acyl-carrier protein] <=> Butyryl-[acp]. Butyryl-[acp] + NAD+ <=> But-2-enoyl-[acyl-carrier protein] + NADH + H+ (R04429, EC 1.3.1.9). Catalysed by enoyl-[acyl-carrier protein] reductase I: lp12_1793. Alternatively: Butyryl-[acp] + NADP+ <=> But-2-enoyl-[acyl-carrier protein] + NADPH + H+ (R04430, EC 1.3.1.10, 1.3.1.104). Catalysed by enoyl-[acyl-carrier protein] reductase I: lp12_1793; enoyl-[acyl-carrier protein] reductase III: lp12_0359.
5. Butyryl-[acp] + Malonyl-[acyl-carrier protein] => 3-Oxohexanoyl-[acp]. Butyryl-[acp] + Malonyl-[acyl-carrier protein] <=> 3-Oxohexanoyl-[acp] + CO2 + Acyl-carrier protein (R04952, EC 2.3.1.179, 2.3.1.41). Catalysed by 3-oxoacyl-[acyl-carrier-protein] synthase I: lp12_0363, lp12_0362; 3-oxoacyl-[acyl-carrier-protein] synthase II: lp12_0103, lp12_1335, lp12_1878.
6. 3-Oxohexanoyl-[acp] <=> (3R)-3-Hydroxyhexanoyl-[acyl-carrier protein]. (3R)-3-Hydroxyhexanoyl-[acyl-carrier protein] + NADP+ <=> 3-Oxohexanoyl-[acp] + NADPH + H+ (R04953, EC 1.1.1.100). Catalysed by 3-oxoacyl-[acyl-carrier protein] reductase: lp12_1333, lp12_2223.
7. (3R)-3-Hydroxyhexanoyl-[acyl-carrier protein] <=> trans-Hex-2-enoyl-[acp]. (3R)-3-Hydroxyhexanoyl-[acyl-carrier protein] <=> trans-Hex-2-enoyl-[acp] + H2O (R04954, EC 4.2.1.59). Catalysed by 3-hydroxyacyl-[acyl-carrier-protein] dehydratase: lp12_0514.
8. trans-Hex-2-enoyl-[acp] <=> Hexanoyl-[acp]. Hexanoyl-[acp] + NAD+ <=> trans-Hex-2-enoyl-[acp] + NADH + H+ (R04955, EC 1.3.1.9). Catalysed by enoyl-[acyl-carrier protein] reductase I: lp12_1793. Alternatively: Hexanoyl-[acp] + NADP+ <=> trans-Hex-2-enoyl-[acp] + NADPH + H+ (R04956, EC 1.3.1.10, 1.3.1.104). Catalysed by enoyl-[acyl-carrier protein] reductase I: lp12_1793; enoyl-[acyl-carrier protein] reductase III: lp12_0359.
9. Hexanoyl-[acp] + Malonyl-[acyl-carrier protein] => 3-Oxooctanoyl-[acp]. Hexanoyl-[acp] + Malonyl-[acyl-carrier protein] <=> 3-Oxooctanoyl-[acp] + CO2 + Acyl-carrier protein (R04957, EC 2.3.1.179, 2.3.1.41). Catalysed by 3-oxoacyl-[acyl-carrier-protein] synthase I: lp12_0363, lp12_0362; 3-oxoacyl-[acyl-carrier-protein] synthase II: lp12_0103, lp12_1335, lp12_1878.
10. 3-Oxooctanoyl-[acp] <=> (3R)-3-Hydroxyoctanoyl-[acyl-carrier protein]. (3R)-3-Hydroxyoctanoyl-[acyl-carrier protein] + NADP+ <=> 3-Oxooctanoyl-[acp] + NADPH + H+ (R04536, EC 1.1.1.100). Catalysed by 3-oxoacyl-[acyl-carrier protein] reductase: lp12_1333, lp12_2223.
11. (3R)-3-Hydroxyoctanoyl-[acyl-carrier protein] <=> trans-Oct-2-enoyl-[acp]. (3R)-3-Hydroxyoctanoyl-[acyl-carrier protein] <=> trans-Oct-2-enoyl-[acp] + H2O (R04537, EC 4.2.1.59). Catalysed by 3-hydroxyacyl-[acyl-carrier-protein] dehydratase: lp12_0514.
12. trans-Oct-2-enoyl-[acp] <=> Octanoyl-[acp]. Octanoyl-[acp] + NAD+ <=> trans-Oct-2-enoyl-[acp] + NADH + H+ (R04958, EC 1.3.1.9). Catalysed by enoyl-[acyl-carrier protein] reductase I: lp12_1793. Alternatively: Octanoyl-[acp] + NADP+ <=> trans-Oct-2-enoyl-[acp] + NADPH + H+ (R04959, EC 1.3.1.10, 1.3.1.104). Catalysed by enoyl-[acyl-carrier protein] reductase I: lp12_1793; enoyl-[acyl-carrier protein] reductase III: lp12_0359.
13. Octanoyl-[acp] + Malonyl-[acyl-carrier protein] => 3-Oxodecanoyl-[acp]. Octanoyl-[acp] + Malonyl-[acyl-carrier protein] <=> 3-Oxodecanoyl-[acp] + CO2 + Acyl-carrier protein (R04960, EC 2.3.1.179, 2.3.1.41). Catalysed by 3-oxoacyl-[acyl-carrier-protein] synthase I: lp12_0363, lp12_0362; 3-oxoacyl-[acyl-carrier-protein] synthase II: lp12_0103, lp12_1335, lp12_1878.
14. 3-Oxodecanoyl-[acp] <=> (3R)-3-Hydroxydecanoyl-[acyl-carrier protein]. (3R)-3-Hydroxydecanoyl-[acyl-carrier protein] + NADP+ <=> 3-Oxodecanoyl-[acp] + NADPH (R04534, EC 1.1.1.100). Catalysed by 3-oxoacyl-[acyl-carrier protein] reductase: lp12_1333, lp12_2223.
15. (3R)-3-Hydroxydecanoyl-[acyl-carrier protein] <=> trans-Dec-2-enoyl-[acp]. (3R)-3-Hydroxydecanoyl-[acyl-carrier protein] <=> trans-Dec-2-enoyl-[acp] + H2O (R04535, EC 4.2.1.59). Catalysed by 3-hydroxyacyl-[acyl-carrier-protein] dehydratase: lp12_0514.
16. trans-Dec-2-enoyl-[acp] <=> Decanoyl-[acp]. Decanoyl-[acp] + NAD+ <=> trans-Dec-2-enoyl-[acp] + NADH + H+ (R04961, EC 1.3.1.9). Catalysed by enoyl-[acyl-carrier protein] reductase I: lp12_1793. Alternatively: Decanoyl-[acp] + NADP+ <=> trans-Dec-2-enoyl-[acp] + NADPH + H+ (R04962, EC 1.3.1.10, 1.3.1.104). Catalysed by enoyl-[acyl-carrier protein] reductase I: lp12_1793; enoyl-[acyl-carrier protein] reductase III: lp12_0359.
17. Decanoyl-[acp] + Malonyl-[acyl-carrier protein] => 3-Oxododecanoyl-[acp]. Decanoyl-[acp] + Malonyl-[acyl-carrier protein] <=> 3-Oxododecanoyl-[acp] + CO2 + Acyl-carrier protein (R04963, EC 2.3.1.179, 2.3.1.41). Catalysed by 3-oxoacyl-[acyl-carrier-protein] synthase I: lp12_0363, lp12_0362; 3-oxoacyl-[acyl-carrier-protein] synthase II: lp12_0103, lp12_1335, lp12_1878.
18. 3-Oxododecanoyl-[acp] <=> (3R)-3-Hydroxydodecanoyl-[acyl-carrier protein]. (3R)-3-Hydroxydodecanoyl-[acyl-carrier protein] + NADP+ <=> 3-Oxododecanoyl-[acp] + NADPH + H+ (R04964, EC 1.1.1.100). Catalysed by 3-oxoacyl-[acyl-carrier protein] reductase: lp12_1333, lp12_2223.
19. (3R)-3-Hydroxydodecanoyl-[acyl-carrier protein] <=> trans-Dodec-2-enoyl-[acp]. (3R)-3-Hydroxydodecanoyl-[acyl-carrier protein] <=> trans-Dodec-2-enoyl-[acp] + H2O (R04965, EC 4.2.1.59). Catalysed by 3-hydroxyacyl-[acyl-carrier-protein] dehydratase: lp12_0514.
20. trans-Dodec-2-enoyl-[acp] <=> Dodecanoyl-[acyl-carrier protein]. Dodecanoyl-[acyl-carrier protein] + NAD+ <=> trans-Dodec-2-enoyl-[acp] + NADH + H+ (R04724, EC 1.3.1.9). Catalysed by enoyl-[acyl-carrier protein] reductase I: lp12_1793. Alternatively: Dodecanoyl-[acyl-carrier protein] + NADP+ <=> trans-Dodec-2-enoyl-[acp] + NADPH + H+ (R04725, EC 1.3.1.10, 1.3.1.104). Catalysed by enoyl-[acyl-carrier protein] reductase I: lp12_1793; enoyl-[acyl-carrier protein] reductase III: lp12_0359.
21. Dodecanoyl-[acyl-carrier protein] + Malonyl-[acyl-carrier protein] => 3-Oxotetradecanoyl-[acp]. Dodecanoyl-[acyl-carrier protein] + Malonyl-[acyl-carrier protein] <=> 3-Oxotetradecanoyl-[acp] + CO2 + Acyl-carrier protein (R04726, EC 2.3.1.179, 2.3.1.41). Catalysed by 3-oxoacyl-[acyl-carrier-protein] synthase I: lp12_0363, lp12_0362; 3-oxoacyl-[acyl-carrier-protein] synthase II: lp12_0103, lp12_1335, lp12_1878.
22. 3-Oxotetradecanoyl-[acp] <=> (3R)-3-Hydroxytetradecanoyl-[acyl-carrier protein]. (3R)-3-Hydroxytetradecanoyl-[acyl-carrier protein] + NADP+ <=> 3-Oxotetradecanoyl-[acp] + NADPH + H+ (R04566, EC 1.1.1.100). Catalysed by 3-oxoacyl-[acyl-carrier protein] reductase: lp12_1333, lp12_2223.
23. (3R)-3-Hydroxytetradecanoyl-[acyl-carrier protein] <=> trans-Tetradec-2-enoyl-[acp]. (3R)-3-Hydroxytetradecanoyl-[acyl-carrier protein] <=> trans-Tetradec-2-enoyl-[acp] + H2O (R04568, EC 4.2.1.59). Catalysed by 3-hydroxyacyl-[acyl-carrier-protein] dehydratase: lp12_0514.
24. trans-Tetradec-2-enoyl-[acp] <=> Tetradecanoyl-[acp]. Tetradecanoyl-[acp] + NAD+ <=> trans-Tetradec-2-enoyl-[acp] + NADH + H+ (R04966, EC 1.3.1.9). Catalysed by enoyl-[acyl-carrier protein] reductase I: lp12_1793. Alternatively: Tetradecanoyl-[acp] + NADP+ <=> trans-Tetradec-2-enoyl-[acp] + NADPH + H+ (R04967, EC 1.3.1.10, 1.3.1.104). Catalysed by enoyl-[acyl-carrier protein] reductase I: lp12_1793; enoyl-[acyl-carrier protein] reductase III: lp12_0359.
25. Tetradecanoyl-[acp] + Malonyl-[acyl-carrier protein] => 3-Oxohexadecanoyl-[acp]. Tetradecanoyl-[acp] + Malonyl-[acyl-carrier protein] <=> 3-Oxohexadecanoyl-[acp] + CO2 + Acyl-carrier protein (R04968, EC 2.3.1.179, 2.3.1.41). Catalysed by 3-oxoacyl-[acyl-carrier-protein] synthase I: lp12_0363, lp12_0362; 3-oxoacyl-[acyl-carrier-protein] synthase II: lp12_0103, lp12_1335, lp12_1878.
26. 3-Oxohexadecanoyl-[acp] <=> (3R)-3-Hydroxypalmitoyl-[acyl-carrier protein]. (3R)-3-Hydroxypalmitoyl-[acyl-carrier protein] + NADP+ <=> 3-Oxohexadecanoyl-[acp] + NADPH + H+ (R04543, EC 1.1.1.100). Catalysed by 3-oxoacyl-[acyl-carrier protein] reductase: lp12_1333, lp12_2223.
27. (3R)-3-Hydroxypalmitoyl-[acyl-carrier protein] <=> trans-Hexadec-2-enoyl-[acp]. (3R)-3-Hydroxypalmitoyl-[acyl-carrier protein] <=> trans-Hexadec-2-enoyl-[acp] + H2O (R04544, EC 4.2.1.59). Catalysed by 3-hydroxyacyl-[acyl-carrier-protein] dehydratase: lp12_0514.
28. trans-Hexadec-2-enoyl-[acp] <=> Hexadecanoyl-[acp]. Hexadecanoyl-[acp] + NAD+ <=> trans-Hexadec-2-enoyl-[acp] + NADH + H+ (R04969, EC 1.3.1.9). Catalysed by enoyl-[acyl-carrier protein] reductase I: lp12_1793. Alternatively: Hexadecanoyl-[acp] + NADP+ <=> trans-Hexadec-2-enoyl-[acp] + NADPH + H+ (R04970, EC 1.3.1.10, 1.3.1.104). Catalysed by enoyl-[acyl-carrier protein] reductase I: lp12_1793; enoyl-[acyl-carrier protein] reductase III: lp12_0359.

[Fatty acid biosynthesis, initiation (module M00082, complete in this genome)]
1. Acetyl-CoA <=> Malonyl-CoA. ATP + Acetyl-CoA + HCO3- <=> ADP + Orthophosphate + Malonyl-CoA (R00742, EC 6.4.1.2). Catalysed by acetyl-CoA carboxylase, biotin carboxylase subunit: lp12_0465; acetyl-CoA carboxylase carboxyl transferase subunit alpha: lp12_0805; acetyl-CoA carboxylase carboxyl transferase subunit beta: lp12_1279; acetyl-CoA carboxylase biotin carboxyl carrier protein: lp12_0466.
2. Malonyl-CoA => Malonyl-[acyl-carrier protein]. Malonyl-CoA + Acyl-carrier protein <=> CoA + Malonyl-[acyl-carrier protein] (R01626, EC 2.3.1.39). Catalysed by [acyl-carrier-protein] S-malonyltransferase: lp12_1332, lp12_2423.
3. From the substrate of step 1: Acetyl-CoA => Acetyl-[acyl-carrier protein]. Reaction R01624. No gene is listed for this step.
4. Acetyl-[acyl-carrier protein] + Malonyl-[acyl-carrier protein] => Acetoacetyl-[acp]. Reaction R04355 (lp12_0363, lp12_0362, lp12_0103, lp12_1335, lp12_1878), as in step 1 of module M00083.
- Alternative to steps 3-4: Acetyl-CoA + Malonyl-[acyl-carrier protein] => Acetoacetyl-[acp]. Acetyl-CoA + Malonyl-[acyl-carrier protein] <=> Acetoacetyl-[acp] + CoA + CO2 (R10707, EC 2.3.1.180). Catalysed by 3-oxoacyl-[acyl-carrier-protein] synthase III: lp12_1569, lp12_1331, lp12_2220, lp12_2224.

[Further reactions]
- Hexadecanoic acid => Palmitoyl-CoA. ATP + Hexadecanoic acid + CoA <=> AMP + Palmitoyl-CoA + Diphosphate (R01280, EC 6.2.1.3). Catalysed by long-chain-fatty-acid---CoA ligase: lp12_1105, lp12_2222, lp12_1492, lp12_0975.
- Acyl-[acyl-carrier protein] + Malonyl-[acyl-carrier protein] => 3-Oxoacyl-[acyl-carrier protein]. Acyl-[acyl-carrier protein] + Malonyl-[acyl-carrier protein] <=> 3-Oxoacyl-[acyl-carrier protein] + CO2 + Acyl-carrier protein (R02768, EC 2.3.1.179, 2.3.1.41). Catalysed by 3-oxoacyl-[acyl-carrier-protein] synthase I: lp12_0363, lp12_0362; 3-oxoacyl-[acyl-carrier-protein] synthase II: lp12_0103, lp12_1335, lp12_1878.
- 3-Oxoacyl-[acyl-carrier protein] <=> (3R)-3-Hydroxyacyl-[acyl-carrier protein]. (3R)-3-Hydroxyacyl-[acyl-carrier protein] + NADP+ <=> 3-Oxoacyl-[acyl-carrier protein] + NADPH + H+ (R02767, EC 1.1.1.100). Catalysed by 3-oxoacyl-[acyl-carrier protein] reductase: lp12_1333, lp12_2223.
- (3R)-3-Hydroxyacyl-[acyl-carrier protein] <=> trans-2,3-Dehydroacyl-[acyl-carrier protein]. (3R)-3-Hydroxyacyl-[acyl-carrier protein] <=> trans-2,3-Dehydroacyl-[acyl-carrier protein] + H2O (R10208, EC 4.2.1.59). Catalysed by 3-hydroxyacyl-[acyl-carrier-protein] dehydratase: lp12_0514.
- trans-2,3-Dehydroacyl-[acyl-carrier protein] <=> Acyl-[acyl-carrier protein]. Acyl-[acyl-carrier protein] + NAD+ <=> trans-2,3-Dehydroacyl-[acyl-carrier protein] + NADH + H+ (R01403, EC 1.3.1.9). Catalysed by enoyl-[acyl-carrier protein] reductase I: lp12_1793.
- trans-2,3-Dehydroacyl-[acyl-carrier protein] <=> Acyl-[acyl-carrier protein]. Acyl-[acyl-carrier protein] + NADP+ <=> trans-2,3-Dehydroacyl-[acyl-carrier protein] + NADPH + H+ (R01404, EC 1.3.1.10, 1.3.1.104). Catalysed by enoyl-[acyl-carrier protein] reductase I: lp12_1793; enoyl-[acyl-carrier protein] reductase III: lp12_0359.
- Hexadecanoyl-[acp] + Malonyl-[acyl-carrier protein] => 3-Oxostearoyl-[acp]. Hexadecanoyl-[acp] + Malonyl-[acyl-carrier protein] <=> 3-Oxostearoyl-[acp] + Acyl-carrier protein + CO2 (R07762, EC 2.3.1.179, 2.3.1.41). Catalysed by 3-oxoacyl-[acyl-carrier-protein] synthase I: lp12_0363, lp12_0362; 3-oxoacyl-[acyl-carrier-protein] synthase II: lp12_0103, lp12_1335, lp12_1878.
- 3-Oxostearoyl-[acp] <=> (3R)-3-Hydroxyoctadecanoyl-[acyl-carrier protein]. 3-Oxostearoyl-[acp] + NADPH + H+ <=> (3R)-3-Hydroxyoctadecanoyl-[acyl-carrier protein] + NADP+ (R07763, EC 1.1.1.100). Catalysed by 3-oxoacyl-[acyl-carrier protein] reductase: lp12_1333, lp12_2223.
- (3R)-3-Hydroxyoctadecanoyl-[acyl-carrier protein] <=> (2E)-Octadecenoyl-[acp]. (3R)-3-Hydroxyoctadecanoyl-[acyl-carrier protein] <=> (2E)-Octadecenoyl-[acp] + H2O (R07764, EC 2.3.1.-, 4.2.1.-). Catalysed by 3-hydroxyacyl-[acyl-carrier-protein] dehydratase: lp12_0514.
- (2E)-Octadecenoyl-[acp] <=> Octadecanoyl-[acyl-carrier protein]. (2E)-Octadecenoyl-[acp] + NADH + H+ <=> Octadecanoyl-[acyl-carrier protein] + NAD+ (R07765, EC 1.3.1.9). Catalysed by enoyl-[acyl-carrier protein] reductase I: lp12_1793.
- Long-chain fatty acid => Long-chain acyl-CoA. ATP + Long-chain fatty acid + CoA <=> AMP + Diphosphate + Long-chain acyl-CoA (R00390, EC 6.2.1.3). Catalysed by long-chain-fatty-acid---CoA ligase: lp12_1105, lp12_2222, lp12_1492, lp12_0975.

[Other genes on the map]
- lp12_1334: acyl carrier protein [K02078]
- lp12_2225: acyl carrier protein [K02078]

[Modules complete in this genome]
- beta-Oxidation, acyl-CoA synthesis (M00086)
- Fatty acid biosynthesis, initiation (M00082)
- Fatty acid biosynthesis, elongation (M00083)
